TCA cycle variation IV in an organism or community that the file does not name
Subsystem of Oxford Tomato Core Model (rtsantos3/RiceMM), a genome-scale metabolic model of an organism or community that the file does not name. It holds 22 reactions.

1. FUMHYDR-RXN:Fumarate hydratase, EC 4.2.1.2
   H2O + Fumarate <=> L-Malate  (cytoplasm)

2. MALATE-DEH-RXN:Malate dehydrogenase, EC 1.1.1.37
   L-Malate + NAD <=> NADH + OXALACETIC_ACID + H+  (cytoplasm)

3. ASPAMINOTRANS-RXN:Aspartate aminotransferase, EC 2.6.1.1
   2-KETOGLUTARATE + L-ASPARTATE <=> L-Glutamate + OXALACETIC_ACID  (cytoplasm)

4. ACONITATEDEHYDR-RXN:Aconitate hydratase, EC 4.2.1.3
   Citrate <=> CIS-ACONITATE + H2O  (cytoplasm)

5. ACONITATEHYDR-RXN:NIL, EC 4.2.1.3
   CIS-ACONITATE + H2O <=> THREO-DS-ISO-CITRATE  (cytoplasm)

6. ISOCITDEH-RXN:Isocitrate dehydrogenase (NADP+), EC 1.1.1.42
   NADP + THREO-DS-ISO-CITRATE <=> CARBON-DIOXIDE + 2-KETOGLUTARATE + NADPH  (cytoplasm)

7. SUCCCOASYN-RXN:Succinate--CoA ligase (ADP-forming), EC 6.2.1.5
   0.2 aADP + Pi + SUC-COA + 0.8 ADP => 0.1 H+ + Succinate + 0.9 ATP + CO-A + 0.1 aATP  (mitochondrion)

8. SUCCINATE-DEHYDROGENASE-UBIQUINONE-RXN:Succinate dehydrogenase (ubiquinone), EC 1.3.5.1
   Succinate [mitochondrion] + UBIQUINONE [mitochondrion innermembrane interacting with inter membrane space] => UBIQUINOL [mitochondrion innermembrane interacting with inter membrane space] + Fumarate [mitochondrion]

9. FUMHYDR-RXN:Fumarate hydratase, EC 4.2.1.2
   H2O + Fumarate <=> L-Malate  (mitochondrion)

10. MALATE-DEH-RXN:Malate dehydrogenase, EC 1.1.1.37
   L-Malate + NAD <=> NADH + OXALACETIC_ACID + H+  (mitochondrion)

11. CITSYN-RXN:Citrate (si)-synthase, EC 2.3.3.1
   H2O + OXALACETIC_ACID + ACETYL-COA => CO-A + Citrate + H+  (mitochondrion)

12. ACONITATEDEHYDR-RXN:Aconitate hydratase, EC 4.2.1.3
   Citrate <=> H2O + CIS-ACONITATE  (mitochondrion)

13. ACONITATEHYDR-RXN:NIL, EC 4.2.1.3
   H2O + CIS-ACONITATE <=> THREO-DS-ISO-CITRATE  (mitochondrion)

14. ISOCITDEH-RXN:Isocitrate dehydrogenase (NADP+), EC 1.1.1.42
   NADP + THREO-DS-ISO-CITRATE <=> CARBON-DIOXIDE + NADPH + 2-KETOGLUTARATE  (mitochondrion)

15. ASPAMINOTRANS-RXN:Aspartate aminotransferase, EC 2.6.1.1
   2-KETOGLUTARATE + L-ASPARTATE <=> OXALACETIC_ACID + L-Glutamate  (mitochondrion)

16. SUCCINATE-DEHYDROGENASE-UBIQUINONE-RXN:Succinate dehydrogenase (ubiquinone), EC 1.3.5.1
   UBIQUINONE [mitochondrion innermembrane interacting with cristal space] + Succinate [mitochondrion] => Fumarate [mitochondrion] + UBIQUINOL [mitochondrion innermembrane interacting with cristal space]

17. PEPCARBOX-RXN:Phosphoenolpyruvate carboxylase, EC 4.1.1.31
   PHOSPHO-ENOL-PYRUVATE + 0.3 H+ + H2CO3 => 0.7 Pi + 0.3 aPi + OXALACETIC_ACID  (cytoplasm)

18. ASPAMINOTRANS-RXN:Aspartate aminotransferase, EC 2.6.1.1
   L-ASPARTATE + 2-KETOGLUTARATE <=> OXALACETIC_ACID + L-Glutamate  (plastid)

19. MALATE-DEH-RXN:Malate dehydrogenase, EC 1.1.1.37
   L-Malate + NAD <=> H+ + OXALACETIC_ACID + NADH  (plastid)

20. ASPAMINOTRANS-RXN:Aspartate aminotransferase, EC 2.6.1.1
   L-ASPARTATE + 2-KETOGLUTARATE <=> OXALACETIC_ACID + L-Glutamate  (peroxisome)

21. CITSYN-RXN:Citrate (si)-synthase, EC 2.3.3.1
   OXALACETIC_ACID + H2O + ACETYL-COA => Citrate + CO-A + H+  (peroxisome)

22. MALATE-DEH-RXN:Malate dehydrogenase, EC 1.1.1.37
   L-Malate + NAD <=> H+ + NADH + OXALACETIC_ACID  (peroxisome)